KBase model GCF_000014805.1: Reactions with no subsystem (part 2 of 2)
Organism: Aeromonas hydrophila subsp. hydrophila ATCC 7966
216 reactions and 195 genes.

- NADH + H+ + 6-methyl-trans-oct-2-enoyl-ACP → NAD + 6-methyl-octanoyl-ACP in the cytosol. 6-methyl-trans-oct-2-enoyl-ACP:NAD+ oxidoreductase (A-specific) (EC 1.3.1.0), no gene assigned.
- Malonyl-acyl-carrierprotein- + 6-methyl-octanoyl-ACP → CO2 + ACP + 8-methyl-3-oxo-decanoyl-ACP in the cytosol. 6-methyl-octanoyl-ACP:malonyl-[acyl-carrier-protein] C-acyltransferase (decarboxylating) (EC 2.3.1.0), encoded by AHA_RS11370 [AHA_2249] and fabF [AHA_2253] and AHA_RS05215 [AHA_1040].
- NADPH + H+ + 8-methyl-3-oxo-decanoyl-ACP ⇌ NADP + 8-methyl-3-hydroxy-decanoyl-ACP in the cytosol. 8-methyl-3-oxo-decanoyl-ACP:NADP+ oxidoreductase (EC 1.1.1.0), encoded by AHA_RS21085 [AHA_4175] and AHA_RS11500 [AHA_2275] and fabG [AHA_2251].
- 8-methyl-3-hydroxy-decanoyl-ACP → H2O + 8-methyl-trans-dec-2-enoyl-ACP in the cytosol. 8-methyl-3-hydroxy-decanoyl-ACP hydro-lyase (EC 4.2.1.0), no gene assigned.
- NADH + H+ + 8-methyl-trans-dec-2-enoyl-ACP → NAD + 8-methyl-decanoyl-ACP in the cytosol. 8-methyl-trans-dec-2-enoyl-ACP:NAD+ oxidoreductase (A-specific) (EC 1.3.1.0), no gene assigned.
- Malonyl-acyl-carrierprotein- + 8-methyl-decanoyl-ACP → CO2 + ACP + 10-methyl-3-oxo-dodecanoyl-ACP in the cytosol. 8-methyl-decanoyl-ACP:malonyl-[acyl-carrier-protein] C-acyltransferase (decarboxylating) (EC 2.3.1.0), encoded by AHA_RS11370 [AHA_2249] and fabF [AHA_2253] and AHA_RS05215 [AHA_1040].
- NADPH + H+ + 10-methyl-3-oxo-dodecanoyl-ACP ⇌ NADP + 10-methyl-3-hydroxy-dodecanoyl-ACP in the cytosol. 10-methyl-3-oxo-dodecanoyl-ACP:NADP+ oxidoreductase (EC 1.1.1.0), encoded by AHA_RS21085 [AHA_4175] and AHA_RS11500 [AHA_2275] and fabG [AHA_2251].
- 10-methyl-3-hydroxy-dodecanoyl-ACP → H2O + 10-methyl-trans-dodec-2-enoyl-ACP in the cytosol. 10-methyl-3-hydroxy-dodecanoyl-ACP hydro-lyase (EC 4.2.1.0), no gene assigned.
- NADPH + H+ + 10-methyl-trans-dodec-2-enoyl-ACP → NADP + 10-methyl-dodecanoyl-ACP in the cytosol. 10-methyl-trans-dodec-2-enoyl-ACP:NADP+ oxidoreductase (A-specific) (EC 1.3.1.0), no gene assigned.
- Malonyl-acyl-carrierprotein- + 10-methyl-dodecanoyl-ACP → CO2 + ACP + 12-methyl-3-oxo-tetra-decanoyl-ACP in the cytosol. 10-methyl-dodecanoyl-ACP:malonyl-[acyl-carrier-protein] C-acyltransferase (decarboxylating) (EC 2.3.1.0), encoded by AHA_RS11370 [AHA_2249] and fabF [AHA_2253] and AHA_RS05215 [AHA_1040].
- NADPH + H+ + 12-methyl-3-oxo-tetra-decanoyl-ACP ⇌ NADP + 12-methyl-3-hydroxy-tetra-decanoyl-ACP in the cytosol. 12-methyl-3-oxo-tetra-decanoyl-ACP:NADP+ oxidoreductase (EC 1.1.1.0), encoded by AHA_RS21085 [AHA_4175] and fabG [AHA_2251] and AHA_RS11500 [AHA_2275].
- 12-methyl-3-hydroxy-tetra-decanoyl-ACP → H2O + 12-methyl-trans-tetra-dec-2-enoyl-ACP in the cytosol. 12-methyl-3-hydroxy-tetra-decanoyl-ACP hydro-lyase (EC 4.2.1.0), no gene assigned.
- NADH + H+ + 12-methyl-trans-tetra-dec-2-enoyl-ACP → NAD + 12-methyl-tetra-decanoyl-ACP in the cytosol. 12-methyl-trans-tetra-dec-2-enoyl-ACP:NAD+ oxidoreductase (A-specific) (EC 1.3.1.0), no gene assigned.
- Malonyl-acyl-carrierprotein- + 12-methyl-tetra-decanoyl-ACP → CO2 + ACP + 14-methyl-3-oxo-hexa-decanoyl-ACP in the cytosol. 12-methyl-tetra-decanoyl-ACP:malonyl-[acyl-carrier-protein] C-acyltransferase (decarboxylating) (EC 2.3.1.0), encoded by AHA_RS11370 [AHA_2249] and fabF [AHA_2253] and AHA_RS05215 [AHA_1040].
- NADPH + H+ + 14-methyl-3-oxo-hexa-decanoyl-ACP ⇌ NADP + 14-methyl-3-hydroxy-hexa-decanoyl-ACP in the cytosol. 14-methyl-3-oxo-hexa-decanoyl-ACP:NADP+ oxidoreductase (EC 1.1.1.0), encoded by AHA_RS21085 [AHA_4175] and fabG [AHA_2251] and AHA_RS11500 [AHA_2275].
- 14-methyl-3-hydroxy-hexa-decanoyl-ACP → H2O + 14-methyl-trans-hexa-dec-2-enoyl-ACP in the cytosol. 14-methyl-3-hydroxy-hexa-decanoyl-ACP hydro-lyase (EC 4.2.1.0), no gene assigned.
- NADPH + H+ + 14-methyl-trans-hexa-dec-2-enoyl-ACP → NADP + 14-methyl-hexa-decanoyl-ACP in the cytosol. 14-methyl-trans-hexa-dec-2-enoyl-ACP:NADP+ oxidoreductase (A-specific) (EC 1.3.1.0), no gene assigned.
- 24 UDP-N-acetylglucosamine + Anteisoheptadecanoyllipoteichoic acid (n=24), linked, unsubstituted ⇌ 24 UDP + Anteisoheptadecanoyllipoteichoic acid (n=24), linked, N-acetyl-D-glucosamine in the cytosol. anteisoheptadecanoyl-lipoteichoic acid synthesis (n=24), linked, N-acetylglucosamine substituted (EC 2.7.8.-), encoded by wecA [AHA_2889] and AHA_RS14620 [AHA_2892].
- Citrate ⇌ Isocitrate in the cytosol. citrate hydroxymutase (EC 4.2.1.3), encoded by acnB [AHA_3856].
- → DNA replication in the cytosol. DNA replication, encoded by ligA [AHA_1229] and scpB [AHA_2918] and topA [AHA_3104] and priA [AHA_4198] and parC [AHA_3755] and dnaN [AHA_0002] and holA [AHA_3250] and gyrB [AHA_0004] and dnaG [AHA_0834] and uvrD [AHA_0220] and dnaE [AHA_1188] and AHA_RS06185 [AHA_1227] and gyrA [AHA_2330] and AHA_RS14755 [AHA_2919] and dnaX [AHA_2211] and dnaA [AHA_0001] and parE [AHA_3756] and holB [AHA_2257] and AHA_RS19995 [AHA_3957] and AHA_RS16440 [AHA_3249].
- Isopentenyldiphosphate + all-trans-Heptaprenyl diphosphate → PPi + H+ + Farnesylfarnesylgeraniol in the cytosol. rxn12008 (EC 2.5.1.-), encoded by ispB [AHA_0929].
- H2O + gly-asp-L ⇌ Glycine + L-Aspartate in the cytosol. aminopeptidase (EC 3.4.13.18), encoded by map [AHA_1172] or pepA [AHA_3700] or pepN [AHA_2290] or AHA_RS17335 [AHA_3426] or (pepB [AHA_1754] and pepB [AHA_1753]) or iadA [AHA_1682].
- H2O + Gly-Phe ⇌ Glycine + L-Phenylalanine in the cytosol. Gly-Phe aminopeptidase (EC 3.4.11.2), encoded by map [AHA_1172] or pepA [AHA_3700] or pepN [AHA_2290] or AHA_RS17335 [AHA_3426] or (pepB [AHA_1754] and pepB [AHA_1753]) or iadA [AHA_1682].
- H2O + L-alanylglycine ⇌ Glycine + L-Alanine in the cytosol. aminopeptidase (EC 3.4.13.18), encoded by map [AHA_1172] or pepA [AHA_3700] or pepN [AHA_2290] or AHA_RS17335 [AHA_3426] or (pepB [AHA_1754] and pepB [AHA_1753]) or iadA [AHA_1682].
- H2O + Gly-Tyr ⇌ Glycine + L-Tyrosine in the cytosol. Gly-Try aminopeptidase (EC 3.4.11.2), encoded by map [AHA_1172] or pepA [AHA_3700] or pepN [AHA_2290] or AHA_RS17335 [AHA_3426] or (pepB [AHA_1754] and pepB [AHA_1753]) or iadA [AHA_1682].
- H2O + Gly-Gln ⇌ Glycine + L-Glutamine in the cytosol. aminopeptidase (EC 3.4.13.18), encoded by map [AHA_1172] or pepA [AHA_3700] or pepN [AHA_2290] or AHA_RS17335 [AHA_3426] or (pepB [AHA_1754] and pepB [AHA_1753]) or iadA [AHA_1682].
- H2O + Gly-Cys ⇌ Glycine + L-Cysteine in the cytosol. Gly-Cys aminopeptidase (EC 3.4.11.2), encoded by map [AHA_1172] or pepA [AHA_3700] or pepN [AHA_2290] or AHA_RS17335 [AHA_3426] or (pepB [AHA_1754] and pepB [AHA_1753]) or iadA [AHA_1682].
- H2O + gly-glu-L ⇌ L-Glutamate + Glycine in the cytosol. methionyl aminopeptidase, encoded by map [AHA_1172] or pepA [AHA_3700] or pepN [AHA_2290] or AHA_RS17335 [AHA_3426] or (pepB [AHA_1754] and pepB [AHA_1753]) or iadA [AHA_1682].
- ATP + L-Glutamate + 10-Formyltetrahydrofolate → ADP + Phosphate + H+ + 10-Formyl-THF-L-glutamate in the cytosol. 10-Formyltetrahydrofolate:L-glutamate ligase (ADP-forming) (EC 6.3.2.12, 6.3.2.17), encoded by folC [AHA_2678].
- H2O + ala-L-glu-L ⇌ L-Glutamate + L-Alanine in the cytosol. methionyl aminopeptidase, encoded by map [AHA_1172] or pepA [AHA_3700] or pepN [AHA_2290] or AHA_RS17335 [AHA_3426] or (pepB [AHA_1754] and pepB [AHA_1753]) or iadA [AHA_1682].
- 2-Oxoglutarate + 4-Hydroxy-L-glutamate ⇌ L-Glutamate + 4-Hydroxy-2-oxoglutarate in the cytosol. 4-Hydroxy-L-glutamate:2-oxoglutarate aminotransferase (EC 2.6.1.23), encoded by AHA_RS14070 [AHA_2783].
- L-Glutamate + H+ + L-3-Cyanoalanine → H2O + CO2 + gamma-Glutamyl-3-aminopropiononitrile in the cytosol. gamma-glutamyltranspeptidase family protein (EC 2.3.2.2), encoded by ggt [AHA_3049].
- H2O + ala-L-Thr-L ⇌ L-Alanine + L-Threonine in the cytosol. methionyl aminopeptidase, encoded by map [AHA_1172] or pepA [AHA_3700] or pepN [AHA_2290] or AHA_RS17335 [AHA_3426] or (pepB [AHA_1754] and pepB [AHA_1753]) or iadA [AHA_1682].
- H2O + Ala-Gln ⇌ L-Alanine + L-Glutamine in the cytosol. aminopeptidase (EC 3.4.13.18), encoded by map [AHA_1172] or pepA [AHA_3700] or pepN [AHA_2290] or AHA_RS17335 [AHA_3426] or (pepB [AHA_1754] and pepB [AHA_1753]) or iadA [AHA_1682].
- H2O + ala-L-asp-L ⇌ L-Alanine + L-Aspartate in the cytosol. aminopeptidase (EC 3.4.13.18), encoded by map [AHA_1172] or pepA [AHA_3700] or pepN [AHA_2290] or AHA_RS17335 [AHA_3426] or (pepB [AHA_1754] and pepB [AHA_1753]) or iadA [AHA_1682].
- H2O + Ala-His ⇌ L-Alanine + L-Histidine in the cytosol. aminopeptidase (EC 3.4.13.18), encoded by map [AHA_1172] or pepA [AHA_3700] or pepN [AHA_2290] or AHA_RS17335 [AHA_3426] or (pepB [AHA_1754] and pepB [AHA_1753]) or iadA [AHA_1682].
- H2O + H+ + met-L-ala-L ⇌ L-Alanine + L-Methionine in the cytosol. methionyl aminopeptidase, encoded by map [AHA_1172] or pepA [AHA_3700] or pepN [AHA_2290] or AHA_RS17335 [AHA_3426] or (pepB [AHA_1754] and pepB [AHA_1753]) or iadA [AHA_1682].
- H2O + Gly-Met ⇌ Glycine + L-Methionine in the cytosol. aminopeptidase (EC 3.4.13.18), encoded by map [AHA_1172] or pepA [AHA_3700] or pepN [AHA_2290] or AHA_RS17335 [AHA_3426] or (pepB [AHA_1754] and pepB [AHA_1753]) or iadA [AHA_1682].
- H2O + Gly-Leu ⇌ Glycine + L-Leucine in the cytosol. Gly-Leu aminopeptidase (EC 3.4.11.2), encoded by map [AHA_1172] or pepA [AHA_3700] or pepN [AHA_2290] or AHA_RS17335 [AHA_3426] or (pepB [AHA_1754] and pepB [AHA_1753]) or iadA [AHA_1682].
- H2O + gly-asn-L ⇌ Glycine + L-Asparagine in the cytosol. methionyl aminopeptidase, encoded by map [AHA_1172] or pepA [AHA_3700] or pepN [AHA_2290] or AHA_RS17335 [AHA_3426] or (pepB [AHA_1754] and pepB [AHA_1753]) or iadA [AHA_1682].
- O2 + L-Phenylalanine + Tetrahydrobiopterin → L-Tyrosine + 4a-Hydroxytetrahydrobiopterin in the cytosol. L-phenylalanine,tetrahydrobiopterin:oxygen oxidoreductase(4-hydroxylating) (EC 1.14.16.1), encoded by phhA [AHA_1883].
- 4a-Hydroxytetrahydrobiopterin ⇌ H2O + Dihydrobiopterin in the cytosol. 4a-hydroxytetrahydrobiopterin hydro-lyase (EC 4.2.1.96), encoded by AHA_RS21945 [AHA_1885] and AHA_RS09510 [AHA_1884].
- Malonyl-acyl-carrierprotein- + 4-methyl-pentanoyl-ACP → CO2 + ACP + 6-methyl-3-oxo-heptanoyl-ACP in the cytosol. 4-methyl-pentanoyl-ACP:malonyl-[acyl-carrier-protein] C-acyltransferase (decarboxylating) (EC 2.3.1.0), encoded by AHA_RS11370 [AHA_2249] and fabF [AHA_2253] and AHA_RS05215 [AHA_1040].
- NADPH + H+ + 6-methyl-3-oxo-heptanoyl-ACP ⇌ NADP + 6-methyl-3-hydroxy-heptanoyl-ACP in the cytosol. 6-methyl-3-oxo-heptanoyl-ACP:NADP+ oxidoreductase (EC 1.1.1.0), encoded by AHA_RS21085 [AHA_4175] and fabG [AHA_2251] and AHA_RS11500 [AHA_2275].
- H+ + ALCTT → CO2 + ACTN in the cytosol. 2-Acetolactate carboxy-lyase (EC 4.1.1.5), encoded by budA [AHA_1125].
- NAD + TTP ⇌ NADP + H+ + dTDP in the cytosol. NAD kinase (dTTP) (EC 2.7.1.23), encoded by nadK [AHA_2985].
- 24 UDP-N-acetylglucosamine + Palmitoyllipoteichoic acid (n=24), linked, unsubstituted ⇌ 24 UDP + Palmitoyllipoteichoic acid (n=24), linked, N-acetyl-D-glucosamine in the cytosol. palmitoyl-lipoteichoic acid synthesis (n=24), linked, N-acetylglucosamine substituted (EC 2.7.8.-), encoded by wecA [AHA_2889] and AHA_RS14620 [AHA_2892].
- H2O + gly-pro-L → Glycine + L-Proline in the cytosol. methionyl aminopeptidase, encoded by map [AHA_1172] or pepA [AHA_3700] or pepN [AHA_2290] or AHA_RS17335 [AHA_3426] or (pepB [AHA_1754] and pepB [AHA_1753]) or iadA [AHA_1682].
- O2 + 2 2-Methylbutyryl-CoA → 2 H2O + 2 Tiglyl-CoA in the cytosol. (S)-2-methylbutanoyl-CoA:oxygen 2,3-oxidoreductase (EC 1.3.99.2), encoded by fadE [AHA_1573] and AHA_RS06775 [AHA_1346].
- ATP + CoA + fa4 → PPi + AMP + fa4coa in the cytosol. FACOAL150(anteiso) (EC 6.2.1.3), encoded by AHA_RS03640 [AHA_0722] and AHA_RS21080 [AHA_4174] and AHA_RS09555 [AHA_1893] and AHA_RS16285 [AHA_3218] and fadD [AHA_2204].
- Malonyl-acyl-carrierprotein- + 6-methyl-heptanoyl-ACP → CO2 + ACP + 8-methyl-3-oxo-nonanoyl-ACP in the cytosol. 6-methyl-heptanoyl-ACP:malonyl-[acyl-carrier-protein] C-acyltransferase (decarboxylating) (EC 2.3.1.0), encoded by AHA_RS11370 [AHA_2249] and fabF [AHA_2253] and AHA_RS05215 [AHA_1040].
- NADPH + H+ + 8-methyl-3-oxo-nonanoyl-ACP ⇌ NADP + 8-methyl-3-hydroxy-nonanoyl-ACP in the cytosol. 8-methyl-3-oxo-nonanoyl-ACP:NADP+ oxidoreductase (EC 1.1.1.0), encoded by AHA_RS21085 [AHA_4175] and fabG [AHA_2251] and AHA_RS11500 [AHA_2275].
- CO2 + Acetyl-CoA + H+ + Reducedferredoxin ⇌ CoA + Pyruvate + Oxidizedferredoxin in the cytosol. pyruvate ferredoxin oxidoreductase (EC 1.2.7.1), encoded by nifJ [AHA_1497] and nifJ [AHA_3174].
- TPP + ALCTT ⇌ Pyruvate + 2-Hydroxyethyl-ThPP in the cytosol. 2-Acetolactate pyruvate-lyase (carboxylating) (EC 2.2.1.6), encoded by (ilvG [AHA_4204] and AHA_RS04470 [AHA_0887] and ilvN [AHA_0889]) or alsS [AHA_1126].
- 2-Oxobutyrate + 2-Hydroxyethyl-ThPP ⇌ TPP + 2-Aceto-2-hydroxybutanoate in the cytosol. (S)-2-Aceto-2-hydroxybutanoate pyruvate-lyase (carboxylating) (EC 2.2.1.6), encoded by ilvG [AHA_4204] and AHA_RS04470 [AHA_0887] and ilvN [AHA_0889].
- 24 UDP-N-acetylglucosamine + Anteisopentadecanoyllipoteichoic acid (n=24), linked, unsubstituted ⇌ 24 UDP + Anteisopentadecanoyllipoteichoic acid (n=24), linked, N-acetyl-D-glucosamine in the cytosol. anteisopentadecanoyl-lipoteichoic acid synthesis (n=24), linked, N-acetylglucosamine substituted (EC 2.7.8.-), encoded by wecA [AHA_2889] and AHA_RS14620 [AHA_2892].
- ATP + H2CO3 + AIR → ADP + Phosphate + H+ + 5'-Phosphoribosyl-4-carboxy-5-aminoimidazole in the cytosol. NCAIR synthetase and NCAIR mutase, encoded by purE [AHA_0263] and purE [AHA_0070] and AHA_RS00335 [AHA_0069].
- H2O + AIR ⇌ 0.5 O2 + Phosphate + H+ + Glycolaldehyde + Toxopyrimidine in the cytosol. 4-amino-5-hydroxymethyl-2-methylpyrimidine synthetase, encoded by thiC [AHA_0439].
- Acetyl-CoA + Carboxybiotin-carboxyl-carrier protein → Malonyl-CoA + Holo-[carboxylase] in the cytosol. Acetyl-CoA:carbon-dioxide ligase (ADP-forming) (EC 6.4.1.2), encoded by accD [AHA_2679] and accA [AHA_1189].
- H+ + dATP + GMP ⇌ GDP + dADP in the cytosol. guanylate kinase (GMP:dATP), encoded by gmk [AHA_0041].
- → RNA transcription in the cytosol. RNA transcription, encoded by rnpA [AHA_4283] and AHA_RS01655 [AHA_0333] and trmD [AHA_0668] and AHA_RS19120 [AHA_3784] and rpoC [AHA_4027] and nusA [AHA_3304] and rpoB [AHA_4028] and rpoD [AHA_0835] and mnmC [AHA_1919] and rnc [AHA_0800].
- O2 + 4 H+ + 4 Cytochrome c2+ ⇌ 2 H2O + 4 Cytochrome c3+ in the cytosol. Ferrocytochrome-c:oxygen oxidoreductase (EC 1.7.2.1, 1.9.3.1), encoded by ccoP [AHA_2298] or AHA_RS11610 [AHA_2297] or ccoO [AHA_2296] or ccoN [AHA_2295].
- H2O + NAD + Aminoacetaldehyde → NADH + Glycine + 2 H+ in the cytosol. aldehyde dehydrogenase (aminoacetaldehyde, NAD), encoded by AHA_RS01200 [AHA_0243] and exaC [AHA_1248] and AHA_RS07595 [AHA_1509].
- H2O + Ala-Leu → L-Alanine + L-Leucine in the cytosol. aminopeptidase (EC 3.4.13.18), encoded by map [AHA_1172] or pepA [AHA_3700] or pepN [AHA_2290] or AHA_RS17335 [AHA_3426] or (pepB [AHA_1754] and pepB [AHA_1753]) or iadA [AHA_1682].
- ATP + CoA + fa12 → PPi + AMP + fa12coa in the cytosol. FACOAL170(anteiso) (EC 6.2.1.3), encoded by AHA_RS03640 [AHA_0722] and AHA_RS21080 [AHA_4174] and AHA_RS09555 [AHA_1893] and AHA_RS16285 [AHA_3218] and fadD [AHA_2204].
- O2 + 2-Octaprenyl-6-methoxyphenol → H2O + 2-Octaprenyl-6-methoxy-1,4-benzoquinone in the cytosol. 2-octaprenyl-6-methoxyphenol hydroxylase, encoded by ubiH [AHA_1716].
- → Protein biosynthesis in the cytosol. Protein biosynthesis, encoded by rplQ [AHA_0334] and rpsK [AHA_0331] and rpsB [AHA_1173] and ykgO [AHA_1910] and AHA_RS18710 [AHA_3702] and rpsL [AHA_4021] and rplX [AHA_0320] and serS [AHA_1868] and trpS [AHA_3183] and rplT [AHA_2324] and cysS [AHA_2756] and tilS [AHA_1207] and rpsM [AHA_0330] and rplL [AHA_4029] and tyrS [AHA_3117] and rpsO [AHA_3300] and rplC [AHA_0309] and rplA [AHA_4031] and rpsH [AHA_0323] and AHA_RS13930 [AHA_2755] and ileS [AHA_0682] and hisS [AHA_1760] and trpS [AHA_0049] and rpmE [AHA_4197] and rpmC [AHA_0317] and rpmG [AHA_0162] and rpmF [AHA_2247] and rplS [AHA_0669] and rplO [AHA_0328] and rplE [AHA_0321] and rpsE [AHA_0326] and rpsF [AHA_0710] and thrS [AHA_2327] and aspS [AHA_1521] and rpsR [AHA_0711] and rpmB [AHA_0161] and fmt [AHA_0257] and rpsU [AHA_0832] and rpsG [AHA_4020] and rplB [AHA_0312] and rpsJ [AHA_0308] and AHA_RS09640 [AHA_1911] and rpsP [AHA_0666] and rplV [AHA_0314] and rpmD [AHA_0327] and leuS [AHA_3247] and rplP [AHA_0316] and rpsQ [AHA_0318] and rpsN [AHA_0322] and rplW [AHA_0311] and rpmA [AHA_0931] and rplF [AHA_0324] and metG [AHA_2233] and rplJ [AHA_4030] and rplI [AHA_0712] and argS [AHA_4112] and glyQ [AHA_0128] and rpsT [AHA_0679] and pheT [AHA_2322] and rpmI [AHA_2325] and rplU [AHA_0930] and asnS [AHA_1486] and rplR [AHA_0325] and alaS [AHA_3714] and tyrS [AHA_0581] and pheS [AHA_2323] and rpmH [AHA_4284] and gltX [AHA_3447] and rplD [AHA_0310] and rpsI [AHA_3904] and rpsC [AHA_0315] and rpsD [AHA_0332] and glyS [AHA_0127] and lysS [AHA_3369] and rplM [AHA_3905] and rpsS [AHA_0313] and rplN [AHA_0319].
- Malonyl-acyl-carrierprotein- + 12-methyl-tridecanoyl-ACP → CO2 + ACP + 14-methyl-3-oxo-pentadecanoyl-ACP in the cytosol. 12-methyl-tridecanoyl-ACP:malonyl-[acyl-carrier-protein] C-acyltransferase (decarboxylating) (EC 2.3.1.0), encoded by AHA_RS11370 [AHA_2249] and fabF [AHA_2253] and AHA_RS05215 [AHA_1040].
- NADPH + H+ + 14-methyl-3-oxo-pentadecanoyl-ACP ⇌ NADP + 14-methyl-3-hydroxy-pentadecanoyl-ACP in the cytosol. 14-methyl-3-oxo-pentadecanoyl-ACP:NADP+ oxidoreductase (EC 1.1.1.0), encoded by AHA_RS21085 [AHA_4175] and fabG [AHA_2251] and AHA_RS11500 [AHA_2275].
- H2O + Adenosine 3-5-bisphosphate → Phosphate + AMP in the cytosol. Adenosine 3',5'-bisphosphate 3'-phosphohydrolase (EC 3.1.3.7), encoded by cysQ [AHA_3497] and AHA_RS07165 [AHA_1423] and cysQ [AHA_0584].
- NADH + H+ + (2E)-Decenoyl-CoA → NAD + Decanoyl-CoA in the cytosol. acyl-CoA dehydrogenase (decanoyl-CoA), encoded by fadE [AHA_1573] and AHA_RS06775 [AHA_1346].
- ATP + D-Fructose ⇌ ADP + H+ + D-fructose-6-phosphate in the cytosol. ATP:D-fructose 6-phosphotransferase (EC 2.7.1.1, 2.7.1.4), encoded by AHA_RS15070 [AHA_2980].
- D-mannose-6-phosphate ⇌ D-fructose-6-phosphate in the cytosol. D-mannose-6-phosphate aldose-ketose-isomerase (EC 5.3.1.8), encoded by (AHA_RS14680 [AHA_2904] and AHA_RS11815 [AHA_2338] and manA [AHA_1434]) or AHA_RS11840 [AHA_2343].
- D-glucose-6-phosphate ⇌ D-fructose-6-phosphate in the cytosol. D-glucose-6-phosphate aldose-ketose-isomerase (EC 5.3.1.9), encoded by pgi [AHA_0154].
- 45 UDPglucuronate + 45 UDP-N-acetyl-D-galactosamine ⇌ 45 UDP + 45 UMP + teichuronic acid (GlcA + GalNac, 45 repeating unit) in the cytosol. teichuronic acid (n=45), unlinked, GalNAc-GlcA repeated, encoded by AHA_RS14575 [AHA_2883].
- ALCTT ⇌ 2-Oxo-3-hydroxyisovalerate in the cytosol. 2-Acetolactate methylmutase (EC 5.4.99.3), encoded by ilvC [AHA_0153].
- hexadecanoyl-acp + Malonyl-acyl-carrierprotein- → CO2 + ACP + 3-Oxooctodecanoyl-ACP in the cytosol. 3-Oxooctodecanoyl-ACP:malonyl-[acyl-carrier-protein] C-acyltransferase (decarboxylating) (EC 2.3.1.0), encoded by AHA_RS11370 [AHA_2249] and fabF [AHA_2253] and AHA_RS05215 [AHA_1040].
- NADPH + H+ + 3-Oxooctodecanoyl-ACP ⇌ NADP + 3-Hydroxyoctodecanoyl-ACP in the cytosol. 3-Hydroxyoctodecanoyl-ACP:NADP+ oxidoreductase (EC 1.1.1.0), encoded by AHA_RS21085 [AHA_4175] and AHA_RS11500 [AHA_2275] and fabG [AHA_2251].
- 24 UDP-N-acetylglucosamine + Isopentadecanoyllipoteichoic acid (n=24), linked, unsubstituted ⇌ 24 UDP + Isopentadecanoyllipoteichoic acid (n=24), linked, N-acetyl-D-glucosamine in the cytosol. isopentadecanoyl-lipoteichoic acid synthesis (n=24), linked, N-acetylglucosamine substituted (EC 2.7.8.-), encoded by wecA [AHA_2889] and AHA_RS14620 [AHA_2892].
- H2O + 5-Hydroxyisourate → CO2 + H+ + (R)-Allantoin in the cytosol. rxn04132, no gene assigned.
- 24 UDP-N-acetylglucosamine + Isoheptadecanoyllipoteichoic acid (n=24), linked, unsubstituted ⇌ 24 UDP + Isoheptadecanoyllipoteichoic acid (n=24), linked, N-acetyl-D-glucosamine in the cytosol. isoheptadecanoyl-lipoteichoic acid synthesis (n=24), linked, N-acetylglucosamine substituted (EC 2.7.8.-), encoded by wecA [AHA_2889] and AHA_RS14620 [AHA_2892].
- ATP + CoA + fa1 → PPi + AMP + fa1coa in the cytosol. FACOAL140(ISO) (EC 6.2.1.3), encoded by AHA_RS03640 [AHA_0722] and AHA_RS21080 [AHA_4174] and AHA_RS09555 [AHA_1893] and AHA_RS16285 [AHA_3218] and fadD [AHA_2204].
- H2O + alpha-Methyl-D-glucoside ⇌ D-Glucose + Methanol in the cytosol. beta-glucosidase (methyl-alpha-D-glucoside) (EC 3.2.1.21), encoded by AHA_RS13580 [AHA_2689] and AHA_RS10600 [AHA_2091].
- H2O + beta-Methylglucoside ⇌ D-Glucose + Methanol in the cytosol. beta-glucosidase (EC 3.2.1.21), encoded by AHA_RS13580 [AHA_2689] and AHA_RS10600 [AHA_2091].
- H2O + Glycerone-phosphate → Phosphate + Glycerone in the cytosol. Glycerone phosphate phosphohydrolase (alkaline optimum) (EC 3.1.3.1, 3.1.3.2), encoded by AHA_RS14115 [AHA_2792] and AHA_RS14110 [AHA_2791].
- H+ + Glycerol-3-phosphate + Palmitoyl-CoA → CoA + 1-hexadecanoyl-sn-glycerol 3-phosphate in the cytosol. glycerol-3-phosphate: acyl-coa acyltransferase (16:0) (EC 2.3.1.15), encoded by plsB [AHA_0182] or (plsY [AHA_3846] and plsX [AHA_2248]).
- Palmitoyl-CoA + 1-hexadecanoyl-sn-glycerol 3-phosphate → CoA + 1,2-dihexadecanoyl-sn-glycerol 3-phosphate in the cytosol. palmitoyl-1-acylglycerol-3-phosphate O-acyltransferase (EC 2.3.1.51), encoded by AHA_RS18900 [AHA_3740].
- ATP + CoA + fa11 → PPi + AMP + fa11coa in the cytosol. FACOAL170(ISO) (EC 6.2.1.3), encoded by AHA_RS03640 [AHA_0722] and AHA_RS21080 [AHA_4174] and AHA_RS09555 [AHA_1893] and AHA_RS16285 [AHA_3218] and fadD [AHA_2204].
- 24 UDP-N-acetylglucosamine + Stearoyllipoteichoic acid (n=24), linked, unsubstituted ⇌ 24 UDP + Stearoyllipoteichoic acid (n=24), linked, N-acetyl-D-glucosamine in the cytosol. stearoyl-lipoteichoic acid synthesis (n=24), linked, N-acetylglucosamine substituted (EC 2.7.8.-), encoded by wecA [AHA_2889] and AHA_RS14620 [AHA_2892].
- ATP + CoA + fa3 → PPi + AMP + fa3coa in the cytosol. FACOAL150(ISO) (EC 6.2.1.3), encoded by AHA_RS03640 [AHA_0722] and AHA_RS21080 [AHA_4174] and AHA_RS09555 [AHA_1893] and AHA_RS16285 [AHA_3218] and fadD [AHA_2204].
- NAD + Dihydrolipoamide ⇌ NADH + H+ + Lipoamide in the cytosol. Dihydrolipoamide:NAD+ oxidoreductase (EC 1.8.1.4), encoded by lpdA [AHA_3861] or lpdA [AHA_3861].
- 24 UDP-N-acetylglucosamine + Isohexadecanoyllipoteichoic acid (n=24), linked, unsubstituted ⇌ 24 UDP + Isohexadecanoyllipoteichoic acid (n=24), linked, N-acetyl-D-glucosamine in the cytosol. isohexadecanoyl-lipoteichoic acid synthesis (n=24), linked, N-acetylglucosamine substituted (EC 2.7.8.-), encoded by wecA [AHA_2889] and AHA_RS14620 [AHA_2892].
- H2O + cellobiose 6-phoshate → D-Glucose + D-glucose-6-phosphate in the cytosol. 6-phospho-beta-D-glucosyl-(1->4)-D-glucose 6-phosphoglucohydrolase (EC 3.2.1.86), encoded by AHA_RS10600 [AHA_2091].
- Phosphate + Glycogen ⇌ Glucose-1-phosphate + glycogen(n-1) in the cytosol. 1,4-alpha-glucan-branching enzyme, encoded by AHA_RS12280 [AHA_2431].
- NADH + H+ + (2E)-Dodecenoyl-CoA → NAD + Lauroyl-CoA in the cytosol. acyl-CoA dehydrogenase (dodecanoyl-CoA), encoded by fadE [AHA_1573] and AHA_RS06775 [AHA_1346].
- H2O + 5-Hydroxyisourate → CO2 + H+ + Allantoin in the cytosol. rxn04133, no gene assigned.
- Malonyl-acyl-carrierprotein- + 8-methyl-nonanoyl-ACP → CO2 + ACP + 10-methyl-3-oxo-undecanoyl-ACP in the cytosol. 8-methyl-nonanoyl-ACP:malonyl-[acyl-carrier-protein] C-acyltransferase (decarboxylating) (EC 2.3.1.0), encoded by AHA_RS11370 [AHA_2249] and fabF [AHA_2253] and AHA_RS05215 [AHA_1040].
- NADPH + H+ + 10-methyl-3-oxo-undecanoyl-ACP ⇌ NADP + 10-methyl-3-hydroxy-undecanoyl-ACP in the cytosol. 10-methyl-3-oxo-undecanoyl-ACP:NADP+ oxidoreductase (EC 1.1.1.0), encoded by AHA_RS21085 [AHA_4175] and AHA_RS11500 [AHA_2275] and fabG [AHA_2251].
- 24 UDP-N-acetylglucosamine + Myristoyllipoteichoic acid (n=24), linked, unsubstituted ⇌ 24 UDP + Myristoyllipoteichoic acid (n=24), linked, N-acetyl-D-glucosamine in the cytosol. myristoyl-lipoteichoic acid synthesis (n=24), linked, N-acetylglucosamine substituted (EC 2.7.8.-), encoded by wecA [AHA_2889] and AHA_RS14620 [AHA_2892].
- NADP + Protein dithiol ⇌ NADPH + H+ + Protein disulfide in the cytosol. protein-dithiol:NADP+ oxidoreductase (EC 1.8.1.8), encoded by AHA_RS03960 [AHA_0785].
- H2O + Cystathionine → NH3 + Pyruvate + Homocysteine in the cytosol. Cystathionine L-homocysteine-lyase (deaminating) (EC 4.4.1.8), encoded by AHA_RS15735 [AHA_3110].
- 24 UDP-N-acetylglucosamine + Isotetradecanoyllipoteichoic acid (n=24), linked, unsubstituted ⇌ 24 UDP + Isotetradecanoyllipoteichoic acid (n=24), linked, N-acetyl-D-glucosamine in the cytosol. isotetradecanoyl-lipoteichoic acid synthesis (n=24), linked, N-acetylglucosamine substituted (EC 2.7.8.-), encoded by wecA [AHA_2889] and AHA_RS14620 [AHA_2892].
- Malonyl-acyl-carrierprotein- + 10-methyl-undecanoyl-ACP → CO2 + ACP + 12-methyl-3-oxo-tridecanoyl-ACP in the cytosol. 10-methyl-undecanoyl-ACP:malonyl-[acyl-carrier-protein] C-acyltransferase (decarboxylating) (EC 2.3.1.0), encoded by AHA_RS11370 [AHA_2249] and fabF [AHA_2253] and AHA_RS05215 [AHA_1040].
- NADPH + H+ + 12-methyl-3-oxo-tridecanoyl-ACP ⇌ NADP + 12-methyl-3-hydroxy-tridecanoyl-ACP in the cytosol. 12-methyl-3-oxo-tridecanoyl-ACP:NADP+ oxidoreductase (EC 1.1.1.0), encoded by AHA_RS21085 [AHA_4175] and fabG [AHA_2251] and AHA_RS11500 [AHA_2275].
- S-Adenosyl-L-methionine + Tetrahydropteroyltri-L-glutamate → S-Adenosyl-homocysteine + H+ + 5-Methyltetrahydropteroyltri-L-glutamate in the cytosol. Methyltransferase (EC 2.1.1.-), encoded by metE [AHA_1956].
- H2O + trdox + Peptide-L-methionine ⇌ trdrd + Peptide-L-methionine (R)-S-oxide in the cytosol. peptide-methionine:thioredoxin-disulfide S-oxidoreductase (EC 1.8.4.12), encoded by msrB [AHA_3614].
- H2O2 + trdrd → 2 H2O + trdox in the cytosol. hydrogen peroxide reductase (thioredoxin) (EC 1.11.1.-), encoded by AHA_RS08440 [AHA_1677] and trxC [AHA_2429] and trxA [AHA_0098].
- S-Adenosyl-L-methionine + Putrescine → CO2 + 5-Methylthioadenosine + Spermidine in the cytosol. Spermidine synthase, no gene assigned.
- H+ + 5-Methylthioadenosine + L-Homoserine → H2O + S-Adenosyl-L-methionine in the cytosol. S-Adenosyl-L-methionine hydrolase (EC 3.3.1.2), no gene assigned.